Pathway: Taurine and hypotaurine metabolism - Xanthomonas citri pv. citri UI7
KEGG pathway xcu00430
Organism: Xanthomonas citri pv. citri UI7 (Prokaryotes > Bacteria > other Gammaproteobacteria > Xanthomonas)
Derived from the reference map by orthology, which does not show that the pathway is active here.
Class: Metabolism > Metabolism of other amino acids

Reactions:
L-Glutamate => 2-Oxoglutarate. L-Glutamate + NAD+ + H2O <=> 2-Oxoglutarate + Ammonia + NADH + H+ (R00243, EC 1.4.1.2). Catalysed by glutamate dehydrogenase: J159_02659.
Taurine => 5-L-Glutamyl-taurine. (5-L-Glutamyl)-peptide + Taurine <=> Peptide + 5-L-Glutamyl-taurine (R01687, EC 2.3.2.2). Catalysed by gamma-glutamyltranspeptidase / glutathione hydrolase: J159_02686, J159_03610.
